Generic genome-scale metabolic model of Homo sapiens (QuantitativeBiology/ai-hackathon-humangem): Beta-alanine metabolism
Organism: Homo sapiens
16 reactions and 18 genes.

1. 3-hydroxyisobutyryl-CoA hydrolase (MAR00043), EC 3.1.2.4
   3-hydroxypropionyl-CoA + H2O -> CoA + H+ + hydracrylate  (cytosol)
   Genes: HIBCH
   Evidence: PMID 8824301

2. Beta-Aminopropion Aldehyde:NAD+ Oxidoreductase, Mitochondrial (MAR00088), EC 1.2.1.88
   3-amino-propanal + H2O + NAD+ -> beta-alanine + 2 H+ + NADH  (mitochondria)
   Genes: ALDH2 or ALDH1B1

3. beta-alanine:2-oxoglutarate aminotransferase (MAR04330), EC 2.6.1.55, 2.6.1.19
   3-oxopropanoate + glutamate <-> AKG + beta-alanine  (mitochondria)
   Genes: ABAT
   Evidence: PMID 10447691, 23842, 3113494, 3132542, 4154214, 4719123, 7851425

4. propenoyl-CoA hydrolase, peroxisomal (MAR01655), EC 4.2.1.17
   acrylyl-CoA + H2O -> 3-hydroxypropionyl-CoA  (peroxisome)
   Genes: EHHADH
   Evidence: PMID 8188243

5. spermidine:oxygen oxidoreductase (spermidine-forming) (MAR04078), EC 1.5.3.17
   H2O + O2 + spermine -> 3-amino-propanal + H2O2 + spermidine  (cytosol)
   Genes: SMOX

6. aldehyde dehydrogenase (NAD(+)) (3-amino-propanal) (MAR04079), EC 1.2.1.3
   3-amino-propanal + H2O + NADP+ -> beta-alanine + 2 H+ + NADPH  (cytosol)
   Genes: ALDH3A2 or ALDH2 or ALDH1B1 or ALDH9A1 or ALDH7A1

7. L-histidine:beta-alanine ligase (ADP-forming) (MAR04425), EC 6.3.2.11
   ATP + beta-alanine + histidine -> AMP + carnosine + H+ + PPi  (cytosol)
   Genes: CARNS1
   Evidence: PMID 448355, 487087

8. Nalpha-(beta-alanyl)-L-histidine hydrolase (MAR04427), EC 3.4.13.18, 3.4.13.20
   carnosine + H2O -> beta-alanine + histidine  (cytosol)
   Genes: CNDP2 or CNDP1
   Evidence: PMID 2334521, 4026801

9. aldehyde dehydrogenase (NAD(+)) (3-amino-propanal) (MAR07993), EC 1.2.1.3
   3-amino-propanal + H2O + NAD+ -> beta-alanine + 2 H+ + NADH  (cytosol)
   Genes: ALDH3A2 or ALDH2 or ALDH1B1 or ALDH9A1 or ALDH7A1

10. spermidine:(acceptor) oxidoreductase (MAR07991)
   H2O + O2 + spermidine -> 1,3-diaminopropane + 4-aminobutanal + H2O2  (cytosol)

11. primary-amine oxidase (1,3-diaminopropane) (MAR07992), EC 1.4.3.21, 1.4.3.22
   1,3-diaminopropane + H2O + O2 -> 3-amino-propanal + H+ + H2O2 + NH3  (cytosol)
   Genes: AOC1 or AOC3 or AOC2
   Evidence: PMID 15035803, 8920635, 9653080

12. 4-aminobutanal:NAD+ 1-oxidoreductase (MAR04689), EC 1.2.1.19
   4-aminobutanal + H2O + NAD+ -> 4-aminobutyrate + 2 H+ + NADH  (cytosol)
   Genes: ALDH9A1

13. L-aspartate 1-carboxy-lyase (beta-alanine-forming) (MAR04174), EC 4.1.1.11, 4.1.1.15
   aspartate + H+ -> beta-alanine + CO2  (cytosol)
   Genes: GAD2
   Evidence: PMID 10411630, 12887686, 1516767, 2878977, 6387051, 6707648

14. 3-ureidopropanoate amidohydrolase (MAR04347), EC 3.5.1.6
   3-ureidopropionate + H+ + H2O -> beta-alanine + CO2 + NH3  (cytosol)
   Genes: UPB1
   Evidence: PMID 10542323, 15638804, 3678231

15. 4-aminobutanal:NAD+ 1-oxidoreductase (MAR04688), EC 1.2.1.3, 1.2.1.19
   4-aminobutanal + H2O + NAD+ -> 4-aminobutyrate + 2 H+ + NADH  (mitochondria)
   Genes: ALDH3A2 or ALDH2 or ALDH1B1 or ALDH9A1 or ALDH7A1
   Evidence: PMID 2925663, 8155713, 8269919, 8786138, 9417993

16. 3-Hydroxypropionyl-CoA hydro-lyase (MAR04735), EC 4.2.1.17
   acrylyl-CoA + H2O <-> 3-hydroxypropionyl-CoA  (mitochondria)
   Genes: ECHS1
   Evidence: PMID 10671535

Genes: HIBCH, ALDH2, ALDH1B1, EHHADH, SMOX, ALDH3A2, ALDH9A1, ALDH7A1, GAD2, ABAT, UPB1, CARNS1, CNDP2, CNDP1, ECHS1, AOC1, AOC3, AOC2